Results_151006_Aerobic_0.25_iMM904_NADcorrected_1127_FTHFLm_Rintala_Aerobic_g_m_n_c (tlawrence3/Tasmanian-Devil): Methionine Metabolism
Organism: Saccharomyces cerevisiae S288C
9 reactions and 10 genes.
The model file names no subsystems; reactions are grouped by the subsystem or pathway that their identifiers have in BiGG, VMH, KEGG or MetaCyc, so a group may be only a fragment of its pathway.

- L_Cystathionine => L_Homocysteine + Pyruvate in the peroxisome. Cystathione b lyase  peroxisomal (EC 4.4.1.8), encoded by STR3 [YGL184C].
- Acetyl_CoA + L_Homoserine <=> O Acetyl L homoserine + Coenzyme_A in the cytosol. Homoserine O trans acetylase (EC 2.3.1.31), encoded by MET2 [YNL277W].
- O Acetyl L homoserine + L_Cysteine => Acetate + L_Cystathionine in the cytosol. Metb1 (rev) (EC 2.5.1.48), encoded by STR2 [YJR130C].
- L_Cystathionine => 2_Oxobutanoate + L_Cysteine in the cytosol. Cystathionine g lyase (EC 4.4.1.1), encoded by CYS3 [YAL012W].
- L_Cysteine + O Succinyl L homoserine => L_Cystathionine + Succinate in the cytosol. O-succinylhomoserine lyase (L-cysteine) (EC 2.5.1.48), no gene assigned.
- S Adenosyl L homocysteine => Adenosine + L_Homocysteine in the cytosol. Adenosylhomocysteinase (EC 3.3.1.1), encoded by SAH1 [YER043C].
- L_Homocysteine + L_Serine => L_Cystathionine in the cytosol. Cystathionine beta synthase (EC 4.2.1.22), encoded by CYS4 [YGR155W].
- S Adenosyl L methionine + L_Homocysteine => S Adenosyl L homocysteine + L_Methionine in the cytosol. Homocysteine S-methyltransferase (EC 2.1.1, 2.1.1.10), encoded by SAM4 [YPL273W] or MHT1 [YLL062C].
- AMP + L_Methionine => S Adenosyl L methionine in the cytosol. Methionine adenosyltransferase (EC 2.5.1.6), encoded by SAM2 [YDR502C] or SAM1 [YLR180W].

Genes: SAH1, CYS3, STR3, CYS4, SAM4, MHT1, MET2, SAM2, SAM1, STR2